Pathway: Metabolic pathways - Actinoplanes sp. L3-i22 (part 2 of 10)
KEGG pathway actl01100
Organism: Actinoplanes sp. L3-i22 (Prokaryotes > Bacteria > Actinomycetota > Actinoplanes)
The steps and any description are KEGG's general ones. This genome's genes are matched to them by orthology.
Only part of this genome's gene assignments is listed here.

Histidine biosynthesis, PRPP => histidine (module M00026, complete in this genome)
(2) 1-(5-Phospho-D-ribosyl)-ATP <=> Phosphoribosyl-AMP. 1-(5-Phospho-D-ribosyl)-ATP + H2O <=> Phosphoribosyl-AMP + Diphosphate (R04035, EC 3.6.1.31). Catalysed by phosphoribosyl-ATP pyrophosphohydrolase: hisE (L3i22_087190).
(3) Phosphoribosyl-AMP <=> 5-(5-Phospho-D-ribosylaminoformimino)-1-(5-phosphoribosyl)-imidazole-4-carboxamide. Phosphoribosyl-AMP + H2O <=> 5-(5-Phospho-D-ribosylaminoformimino)-1-(5-phosphoribosyl)-imidazole-4-carboxamide (R04037, EC 3.5.4.19). Catalysed by phosphoribosyl-AMP cyclohydrolase: hisI (L3i22_017560).
(4) 5-(5-Phospho-D-ribosylaminoformimino)-1-(5-phosphoribosyl)-imidazole-4-carboxamide <=> N-(5'-Phospho-D-1'-ribulosylformimino)-5-amino-1-(5''-phospho-D-ribosyl)-4-imidazolecarboxamide (R04640, EC 5.3.1.16). Catalysed by phosphoribosyl isomerase A: priA (L3i22_017370).
(5) N-(5'-Phospho-D-1'-ribulosylformimino)-5-amino-1-(5''-phospho-D-ribosyl)-4-imidazolecarboxamide <=> D-erythro-1-(Imidazol-4-yl)glycerol 3-phosphate. N-(5'-Phospho-D-1'-ribulosylformimino)-5-amino-1-(5''-phospho-D-ribosyl)-4-imidazolecarboxamide + L-Glutamine <=> D-erythro-1-(Imidazol-4-yl)glycerol 3-phosphate + 1-(5'-Phosphoribosyl)-5-amino-4-imidazolecarboxamide + L-Glutamate (R04558, EC 4.3.2.10). Catalysed by imidazole glycerol-phosphate synthase subunit HisF: hisF (L3i22_017390); imidazole glycerol-phosphate synthase subunit HisH: hisH (L3i22_017350).
(6) D-erythro-1-(Imidazol-4-yl)glycerol 3-phosphate <=> 3-(Imidazol-4-yl)-2-oxopropyl phosphate. D-erythro-1-(Imidazol-4-yl)glycerol 3-phosphate <=> 3-(Imidazol-4-yl)-2-oxopropyl phosphate + H2O (R03457, EC 4.2.1.19). Catalysed by imidazoleglycerol-phosphate dehydratase: hisB (L3i22_017340).
(7) 3-(Imidazol-4-yl)-2-oxopropyl phosphate <=> L-Histidinol phosphate. L-Histidinol phosphate + 2-Oxoglutarate <=> 3-(Imidazol-4-yl)-2-oxopropyl phosphate + L-Glutamate (R03243, EC 2.6.1.9). Catalysed by histidinol-phosphate aminotransferase: hisC (L3i22_011990), hisC (L3i22_017330), pat (L3i22_103600).
(8) L-Histidinol phosphate <=> L-Histidinol. L-Histidinol phosphate + H2O <=> L-Histidinol + Orthophosphate (R03013, EC 3.1.3.15). Catalysed by histidinol-phosphatase (PHP family): L3i22_055420; histidinol-phosphatase: hisN (L3i22_075080), hisN (L3i22_098990).
(9) L-Histidinol <=> L-Histidinal. L-Histidinol + NAD+ <=> L-Histidinal + NADH + H+ (R03012, EC 1.1.1.23). Catalysed by histidinol dehydrogenase: hisD (L3i22_017320).
(10) L-Histidinal <=> L-Histidine. L-Histidinal + H2O + NAD+ <=> L-Histidine + NADH + H+ (R01163, EC 1.1.1.23). Catalysed by histidinol dehydrogenase: hisD.

Lysine biosynthesis, succinyl-DAP pathway, aspartate => lysine (module M00016, complete in this genome)
(1) L-Aspartate <=> 4-Phospho-L-aspartate. ATP + L-Aspartate <=> ADP + 4-Phospho-L-aspartate (R00480, EC 2.7.2.4). Catalysed by aspartate kinase: L3i22_104550.
(2) 4-Phospho-L-aspartate <=> L-Aspartate 4-semialdehyde. L-Aspartate 4-semialdehyde + Orthophosphate + NADP+ <=> 4-Phospho-L-aspartate + NADPH + H+ (R02291, EC 1.2.1.11). Catalysed by aspartate-semialdehyde dehydrogenase: asd (L3i22_014920), asd (L3i22_104540).
(3) L-Aspartate 4-semialdehyde <=> (2S,4S)-4-Hydroxy-2,3,4,5-tetrahydrodipicolinate. L-Aspartate 4-semialdehyde + Pyruvate <=> (2S,4S)-4-Hydroxy-2,3,4,5-tetrahydrodipicolinate + H2O (R10147, EC 4.3.3.7). Catalysed by 4-hydroxy-tetrahydrodipicolinate synthase: dapA (L3i22_044310), L3i22_049480, dapA (L3i22_054400), L3i22_070850, dapA2 (L3i22_095160).
(4) (2S,4S)-4-Hydroxy-2,3,4,5-tetrahydrodipicolinate <=> 2,3,4,5-Tetrahydrodipicolinate. 2,3,4,5-Tetrahydrodipicolinate + NAD+ + H2O <=> (2S,4S)-4-Hydroxy-2,3,4,5-tetrahydrodipicolinate + NADH + H+ (R04198, EC 1.17.1.8). Catalysed by 4-hydroxy-tetrahydrodipicolinate reductase: dapB (L3i22_095210). Alternatively: 2,3,4,5-Tetrahydrodipicolinate + NADP+ + H2O <=> (2S,4S)-4-Hydroxy-2,3,4,5-tetrahydrodipicolinate + NADPH + H+ (R04199, EC 1.17.1.8). Catalysed by 4-hydroxy-tetrahydrodipicolinate reductase: dapB.
(5) 2,3,4,5-Tetrahydrodipicolinate <=> N-Succinyl-2-L-amino-6-oxoheptanedioate. Succinyl-CoA + 2,3,4,5-Tetrahydrodipicolinate + H2O <=> CoA + N-Succinyl-2-L-amino-6-oxoheptanedioate (R04365, EC 2.3.1.117). Catalysed by 2,3,4,5-tetrahydropyridine-2,6-dicarboxylate N-succinyltransferase: dapD (L3i22_099550).
(6) N-Succinyl-2-L-amino-6-oxoheptanedioate <=> N-Succinyl-LL-2,6-diaminoheptanedioate. N-Succinyl-LL-2,6-diaminoheptanedioate + 2-Oxoglutarate <=> N-Succinyl-2-L-amino-6-oxoheptanedioate + L-Glutamate (R04475, EC 2.6.1.17). Catalysed by acetylornithine/N-succinyldiaminopimelate aminotransferase: argD (L3i22_086890); N-succinyldiaminopimelate aminotransferase: L3i22_006850.
(7) N-Succinyl-LL-2,6-diaminoheptanedioate <=> LL-2,6-Diaminoheptanedioate. N-Succinyl-LL-2,6-diaminoheptanedioate + H2O <=> Succinate + LL-2,6-Diaminoheptanedioate (R02734, EC 3.5.1.18). Catalysed by succinyl-diaminopimelate desuccinylase: L3i22_024450, L3i22_086820, L3i22_099540.
(8) LL-2,6-Diaminoheptanedioate <=> meso-2,6-Diaminoheptanedioate (R02735, EC 5.1.1.7). Catalysed by diaminopimelate epimerase: dapF (L3i22_094700).
(9) meso-2,6-Diaminoheptanedioate <=> L-Lysine. meso-2,6-Diaminoheptanedioate <=> L-Lysine + CO2 (R00451, EC 4.1.1.20). Catalysed by diaminopimelate decarboxylase: L3i22_081850, lysA (L3i22_083730), lysA (L3i22_098020).

Methionine biosynthesis, aspartate => homoserine => methionine (module M00017, complete in this genome)
(1) L-Aspartate <=> 4-Phospho-L-aspartate. Reaction R00480 (L3i22_104550), as in step 1 of module M00016.
(2) 4-Phospho-L-aspartate <=> L-Aspartate 4-semialdehyde. Reaction R02291 (asd), as in step 2 of module M00016.
(3) L-Aspartate 4-semialdehyde <=> L-Homoserine. L-Homoserine + NAD+ <=> L-Aspartate 4-semialdehyde + NADH + H+ (R01773, EC 1.1.1.3). Catalysed by homoserine dehydrogenase: L3i22_098010. Alternatively: L-Homoserine + NADP+ <=> L-Aspartate 4-semialdehyde + NADPH + H+ (R01775, EC 1.1.1.3). Catalysed by homoserine dehydrogenase: L3i22_098010.
(4) L-Homoserine <=> O-Succinyl-L-homoserine. Succinyl-CoA + L-Homoserine <=> CoA + O-Succinyl-L-homoserine (R01777, EC 2.3.1.46). Catalysed by homoserine O-acetyltransferase/O-succinyltransferase: metX (L3i22_063170).
(5) O-Succinyl-L-homoserine <=> L-Cystathionine. O-Succinyl-L-homoserine + L-Cysteine <=> L-Cystathionine + Succinate (R03260, EC 2.5.1.48). Catalysed by cystathionine gamma-synthase: L3i22_008220.
(6) From the product of step 3: L-Homoserine <=> O-Phospho-L-homoserine. ATP + L-Homoserine <=> ADP + O-Phospho-L-homoserine (R01771, EC 2.7.1.39). Catalysed by homoserine kinase: thrB (L3i22_097950); homoserine kinase type II: L3i22_041410.
(7) O-Phospho-L-homoserine <=> L-Cystathionine. Reaction R13363.
(8) L-Cystathionine <=> L-Homocysteine. L-Cystathionine + H2O <=> L-Homocysteine + Ammonia + Pyruvate (R01286, EC 4.4.1.13). Catalysed by cysteine-S-conjugate beta-lyase: L3i22_036110.
(9) L-Homocysteine <=> L-Methionine. 5-Methyltetrahydrofolate + L-Homocysteine <=> Tetrahydrofolate + L-Methionine (R00946, EC 2.1.1.13). Catalysed by 5-methyltetrahydrofolate--homocysteine methyltransferase: metH (L3i22_019210). Alternatively: 5-Methyltetrahydropteroyltri-L-glutamate + L-Homocysteine <=> Tetrahydropteroyltri-L-glutamate + L-Methionine (R04405, EC 2.1.1.14). Catalysed by 5-methyltetrahydropteroyltriglutamate--homocysteine methyltransferase: metE (L3i22_047740).

Leucine degradation, leucine => acetoacetate + acetyl-CoA (module M00036, complete in this genome)
(1) L-Leucine <=> 4-Methyl-2-oxopentanoate. L-Leucine + 2-Oxoglutarate <=> 4-Methyl-2-oxopentanoate + L-Glutamate (R01090, EC 2.6.1.42). Catalysed by branched-chain amino acid aminotransferase: ilvE2, L3i22_096890.
(2) 4-Methyl-2-oxopentanoate + Enzyme N6-(lipoyl)lysine => [Dihydrolipoyllysine-residue (2-methylpropanoyl)transferase] S-(3-methylbutanoyl)dihydrolipoyllysine. 4-Methyl-2-oxopentanoate + Thiamin diphosphate <=> 3-Methyl-1-hydroxybutyl-ThPP + CO2 (R07601, EC 1.2.4.4). Catalysed by 2-oxoisovalerate dehydrogenase E1 component subunit alpha: pdhA (L3i22_000800), L3i22_046590; 2-oxoisovalerate dehydrogenase E1 component subunit beta: L3i22_000790, L3i22_046600; 2-oxoisovalerate dehydrogenase E1 component: L3i22_014690. Then: 3-Methyl-1-hydroxybutyl-ThPP + Enzyme N6-(lipoyl)lysine <=> [Dihydrolipoyllysine-residue (2-methylpropanoyl)transferase] S-(3-methylbutanoyl)dihydrolipoyllysine + Thiamin diphosphate (R07602, EC 1.2.4.4). Catalysed by 2-oxoisovalerate dehydrogenase E1 component subunit alpha: pdhA, L3i22_046590; 2-oxoisovalerate dehydrogenase E1 component subunit beta: L3i22_000790, L3i22_046600; 2-oxoisovalerate dehydrogenase E1 component: L3i22_014690.
(3) [Dihydrolipoyllysine-residue (2-methylpropanoyl)transferase] S-(3-methylbutanoyl)dihydrolipoyllysine <=> 3-Methylbutanoyl-CoA + Enzyme N6-(dihydrolipoyl)lysine. 3-Methylbutanoyl-CoA + Enzyme N6-(dihydrolipoyl)lysine <=> CoA + [Dihydrolipoyllysine-residue (2-methylpropanoyl)transferase] S-(3-methylbutanoyl)dihydrolipoyllysine (R04097, EC 2.3.1.168). Catalysed by 2-oxoisovalerate dehydrogenase E2 component (dihydrolipoyl transacylase): L3i22_000780.
(4) Enzyme N6-(dihydrolipoyl)lysine <=> Enzyme N6-(lipoyl)lysine. Reaction R07618 (pdhD), as in step 6 of module M00009.
(5) From the product of step 3: 3-Methylbutanoyl-CoA <=> 3-Methylcrotonyl-CoA. 3-Methylbutanoyl-CoA + FAD <=> 3-Methylcrotonyl-CoA + FADH2 (R04095, EC 1.3.8.7). Catalysed by acyl-CoA dehydrogenase: acd.
(6) 3-Methylcrotonyl-CoA <=> 3-Methylglutaconyl-CoA. ATP + 3-Methylcrotonyl-CoA + HCO3- <=> ADP + Orthophosphate + 3-Methylglutaconyl-CoA (R04138, EC 6.4.1.4). Catalysed by 3-methylcrotonyl-CoA carboxylase alpha subunit: L3i22_023490; 3-methylcrotonyl-CoA carboxylase beta subunit: L3i22_023500.
(7) 3-Methylglutaconyl-CoA <=> (S)-3-Hydroxy-3-methylglutaryl-CoA. (S)-3-Hydroxy-3-methylglutaryl-CoA <=> 3-Methylglutaconyl-CoA + H2O (R02085, EC 4.2.1.18). Catalysed by methylglutaconyl-CoA hydratase: paaG (L3i22_013130).
(8) (S)-3-Hydroxy-3-methylglutaryl-CoA <=> Acetoacetate. (S)-3-Hydroxy-3-methylglutaryl-CoA <=> Acetyl-CoA + Acetoacetate (R01360, EC 4.1.3.4). Catalysed by hydroxymethylglutaryl-CoA lyase: hmgL (L3i22_023510), L3i22_079870.

Gluconeogenesis, oxaloacetate => fructose-6P (module M00003, complete in this genome)
(1) Oxaloacetate <=> Phosphoenolpyruvate. GTP + Oxaloacetate <=> GDP + Phosphoenolpyruvate + CO2 (R00431, EC 4.1.1.32). Catalysed by phosphoenolpyruvate carboxykinase (GTP): pckA (L3i22_100430). Alternatively: ITP + Oxaloacetate <=> IDP + Phosphoenolpyruvate + CO2 (R00726, EC 4.1.1.32). Catalysed by phosphoenolpyruvate carboxykinase (GTP): pckA.
(2) Phosphoenolpyruvate <=> 2-Phospho-D-glycerate. Reaction R00658 (eno1, eno), as in step 9 of module M00001.
(3) 2-Phospho-D-glycerate <=> 3-Phospho-D-glycerate. Reaction R01518 (gpm, L3i22_087430), as in step 8 of module M00001.
(4) 3-Phospho-D-glycerate <=> 3-Phospho-D-glyceroyl phosphate. Reaction R01512 (pgk), as in step 7 of module M00001.
(5) 3-Phospho-D-glyceroyl phosphate <=> D-Glyceraldehyde 3-phosphate. Reaction R01061 (L3i22_014870, gapA, L3i22_045830, L3i22_076910), as in step 6 of module M00001.
(6) D-Glyceraldehyde 3-phosphate <=> Glycerone phosphate. Reaction R01015 (tpiA), as in step 5 of module M00001.
(7) Glycerone phosphate + D-Glyceraldehyde 3-phosphate <=> D-Fructose 1,6-bisphosphate. Reaction R01068 (fba, L3i22_070490, L3i22_045390), as in step 4 of module M00001.
(8) D-Fructose 1,6-bisphosphate <=> D-Fructose 6-phosphate. D-Fructose 1,6-bisphosphate + H2O <=> D-Fructose 6-phosphate + Orthophosphate (R00762, EC 3.1.3.11). Catalysed by fructose-1,6-bisphosphatase II: glpX (L3i22_100350).

C5 isoprenoid biosynthesis, non-mevalonate pathway (module M00096, complete in this genome)
(1) D-Glyceraldehyde 3-phosphate + Pyruvate <=> 1-Deoxy-D-xylulose 5-phosphate. Pyruvate + D-Glyceraldehyde 3-phosphate <=> 1-Deoxy-D-xylulose 5-phosphate + CO2 (R05636, EC 2.2.1.7). Catalysed by 1-deoxy-D-xylulose-5-phosphate synthase: dxs (L3i22_094170).
(2) 1-Deoxy-D-xylulose 5-phosphate <=> 2-C-Methyl-D-erythritol 4-phosphate. 2-C-Methyl-D-erythritol 4-phosphate + NADP+ <=> 1-Deoxy-D-xylulose 5-phosphate + NADPH + H+ (R05688, EC 1.1.1.267). Catalysed by 1-deoxy-D-xylulose-5-phosphate reductoisomerase: dxr (L3i22_095700).
(3) 2-C-Methyl-D-erythritol 4-phosphate <=> 4-(Cytidine 5'-diphospho)-2-C-methyl-D-erythritol. 2-C-Methyl-D-erythritol 4-phosphate + CTP <=> 4-(Cytidine 5'-diphospho)-2-C-methyl-D-erythritol + Diphosphate (R05633, EC 2.7.7.60). Catalysed by 2-C-methyl-D-erythritol 4-phosphate cytidylyltransferase: ispD (L3i22_103700).
(4) 4-(Cytidine 5'-diphospho)-2-C-methyl-D-erythritol <=> 2-Phospho-4-(cytidine 5'-diphospho)-2-C-methyl-D-erythritol. 4-(Cytidine 5'-diphospho)-2-C-methyl-D-erythritol + ATP <=> 2-Phospho-4-(cytidine 5'-diphospho)-2-C-methyl-D-erythritol + ADP (R05634, EC 2.7.1.148). Catalysed by 4-diphosphocytidyl-2-C-methyl-D-erythritol kinase: ispE (L3i22_101270).
(5) 2-Phospho-4-(cytidine 5'-diphospho)-2-C-methyl-D-erythritol <=> 2-C-Methyl-D-erythritol 2,4-cyclodiphosphate. 2-Phospho-4-(cytidine 5'-diphospho)-2-C-methyl-D-erythritol <=> 2-C-Methyl-D-erythritol 2,4-cyclodiphosphate + CMP (R05637, EC 4.6.1.12). Catalysed by 2-C-methyl-D-erythritol 2,4-cyclodiphosphate synthase: ispF (L3i22_103680).
(6) 2-C-Methyl-D-erythritol 2,4-cyclodiphosphate <=> 1-Hydroxy-2-methyl-2-butenyl 4-diphosphate. 2-C-Methyl-D-erythritol 2,4-cyclodiphosphate + 2 Reduced ferredoxin <=> 1-Hydroxy-2-methyl-2-butenyl 4-diphosphate + H2O + 2 Oxidized ferredoxin (R08689, EC 1.17.7.1). Catalysed by (E)-4-hydroxy-3-methylbut-2-enyl-diphosphate synthase: ispG2 (L3i22_095680). Alternatively: 1-Hydroxy-2-methyl-2-butenyl 4-diphosphate + H2O + Oxidized flavodoxin <=> 2-C-Methyl-D-erythritol 2,4-cyclodiphosphate + Reduced flavodoxin (R10859, EC 1.17.7.3). Catalysed by (E)-4-hydroxy-3-methylbut-2-enyl-diphosphate synthase: ispG2.
(7) 1-Hydroxy-2-methyl-2-butenyl 4-diphosphate <=> Isopentenyl diphosphate. 1-Hydroxy-2-methyl-2-butenyl 4-diphosphate + 2 Reduced ferredoxin + 2 H+ <=> Isopentenyl diphosphate + 2 Oxidized ferredoxin + H2O (R05884, EC 1.17.7.4). Catalysed by 4-hydroxy-3-methylbut-2-en-1-yl diphosphate reductase: ispH (L3i22_100280).
(8) Isopentenyl diphosphate <=> Dimethylallyl diphosphate (R01123, EC 5.3.3.2). Catalysed by isopentenyl-diphosphate Delta-isomerase: idi (L3i22_001440).

Heme biosynthesis, bacteria, glutamyl-tRNA => coproporphyrin III => heme (module M00926, complete in this genome)
(1) L-Glutamyl-tRNA(Glu) <=> (S)-4-Amino-5-oxopentanoate. Reaction R04109 (hemA), as in step 2 of module M00121.
(2) (S)-4-Amino-5-oxopentanoate <=> 5-Aminolevulinate. Reaction R02272 (hemL, L3i22_022660, L3i22_025210), as in step 3 of module M00121.
(3) 5-Aminolevulinate <=> Porphobilinogen. Reaction R00036 (hemB), as in step 4 of module M00121.
(4) Porphobilinogen <=> Hydroxymethylbilane. Reaction R00084 (hemC2, hemC), as in step 5 of module M00121.
(5) Hydroxymethylbilane <=> Uroporphyrinogen III. Reaction R03165 (L3i22_006800, L3i22_027970, hemD), as in step 6 of module M00121.
(6) Uroporphyrinogen III <=> Coproporphyrinogen III. Reaction R03197 (hemE), as in step 7 of module M00121.
(7) Coproporphyrinogen III <=> Coproporphyrin III. Coproporphyrinogen III + 3 Oxygen <=> Coproporphyrin III + 3 Hydrogen peroxide (R04178, EC 1.3.3.15). Catalysed by protoporphyrinogen/coproporphyrinogen III oxidase: hemY.
(8) Coproporphyrin III <=> Fe-coproporphyrin III. Fe-coproporphyrin III + 2 H+ <=> Coproporphyrin III + Fe2+ (R11329, EC 4.99.1.9). Catalysed by protoporphyrin/coproporphyrin ferrochelatase: hemH.
(9) Fe-coproporphyrin III <=> Heme. Fe-coproporphyrin III + 2 Hydrogen peroxide <=> Heme + 2 CO2 + 4 H2O (R11522, EC 1.3.98.5). Catalysed by hydrogen peroxide-dependent heme synthase: L3i22_094030.

Deoxyribonucleotide biosynthesis, ADP/GDP/CDP/UDP => dATP/dGTP/dCTP/dUTP (module M00053, complete in this genome)
(1) ADP <=> dADP. dADP + Thioredoxin disulfide + H2O <=> Thioredoxin + ADP (R02017, EC 1.17.4.1). Catalysed by ribonucleoside-diphosphate reductase alpha chain: L3i22_004600, nrdJ (L3i22_094620); ribonucleoside-diphosphate reductase beta chain: nrdB (L3i22_004610).
(2) dADP <=> dATP. ATP + dADP <=> ADP + dATP (R01137, EC 2.7.4.6). Catalysed by nucleoside-diphosphate kinase: ndk (L3i22_012690).
(3) New starting compound: GDP <=> dGDP. dGDP + Thioredoxin disulfide + H2O <=> GDP + Thioredoxin (R02019, EC 1.17.4.1). Catalysed by ribonucleoside-diphosphate reductase alpha chain: L3i22_004600, nrdJ; ribonucleoside-diphosphate reductase beta chain: nrdB.
(4) dGDP <=> dGTP. ATP + dGDP <=> ADP + dGTP (R01857, EC 2.7.4.6). Catalysed by nucleoside-diphosphate kinase: ndk.
(5) New starting compound: CDP <=> dCDP. dCDP + Thioredoxin disulfide + H2O <=> Thioredoxin + CDP (R02024, EC 1.17.4.1). Catalysed by ribonucleoside-diphosphate reductase alpha chain: L3i22_004600, nrdJ; ribonucleoside-diphosphate reductase beta chain: nrdB.
(6) dCDP <=> dCTP. ATP + dCDP <=> ADP + dCTP (R02326, EC 2.7.4.6). Catalysed by nucleoside-diphosphate kinase: ndk.
(7) New starting compound: UDP <=> dUDP. dUDP + Thioredoxin disulfide + H2O <=> Thioredoxin + UDP (R02018, EC 1.17.4.1). Catalysed by ribonucleoside-diphosphate reductase alpha chain: L3i22_004600, nrdJ; ribonucleoside-diphosphate reductase beta chain: nrdB.
(8) dUDP <=> dUTP. ATP + dUDP <=> ADP + dUTP (R02331, EC 2.7.4.6). Catalysed by nucleoside-diphosphate kinase: ndk.

Siroheme biosynthesis, glutamyl-tRNA => siroheme (module M00846, complete in this genome)
(1) L-Glutamyl-tRNA(Glu) <=> (S)-4-Amino-5-oxopentanoate. Reaction R04109 (hemA), as in step 2 of module M00121.
(2) (S)-4-Amino-5-oxopentanoate <=> 5-Aminolevulinate. Reaction R02272 (hemL, L3i22_022660, L3i22_025210), as in step 3 of module M00121.
(3) 5-Aminolevulinate <=> Porphobilinogen. Reaction R00036 (hemB), as in step 4 of module M00121.
(4) Porphobilinogen <=> Hydroxymethylbilane. Reaction R00084 (hemC2, hemC), as in step 5 of module M00121.
(5) Hydroxymethylbilane <=> Uroporphyrinogen III. Reaction R03165 (L3i22_006800, L3i22_027970, hemD), as in step 6 of module M00121.
(6) Uroporphyrinogen III <=> Precorrin 2. 2 S-Adenosyl-L-methionine + Uroporphyrinogen III <=> 2 S-Adenosyl-L-homocysteine + Precorrin 2 (R03194, EC 2.1.1.107). Catalysed by uroporphyrin-III C-methyltransferase / precorrin-2 dehydrogenase / sirohydrochlorin ferrochelatase: cysG (L3i22_012010); uroporphyrinogen III methyltransferase / synthase: hemD.
(7) Precorrin 2 <=> Sirohydrochlorin. Precorrin 2 + NAD+ <=> Sirohydrochlorin + NADH + H+ (R03947, EC 1.3.1.76). Catalysed by uroporphyrin-III C-methyltransferase / precorrin-2 dehydrogenase / sirohydrochlorin ferrochelatase: cysG.
(8) Sirohydrochlorin <=> Siroheme. Siroheme + 2 H+ <=> Fe2+ + Sirohydrochlorin (R02864, EC 4.99.1.4). Catalysed by uroporphyrin-III C-methyltransferase / precorrin-2 dehydrogenase / sirohydrochlorin ferrochelatase: cysG.

Pyrimidine deoxyribonucleotide biosynthesis, UDP => dTTP (module M00938, complete in this genome)
(1) UDP <=> dUDP. Reaction R02018 (L3i22_004600, nrdJ, nrdB), as in step 7 of module M00053.
(2) dUDP <=> dUTP. Reaction R02331 (ndk), as in step 8 of module M00053.
(3) dUTP <=> dUMP. dUTP + H2O <=> dUMP + Diphosphate (R02100, EC 3.6.1.23). Catalysed by dUTP diphosphatase: L3i22_094260.
(4) dUMP <=> dTMP. dUMP + 5,10-Methylenetetrahydrofolate <=> Dihydrofolate + dTMP (R02101, EC 2.1.1.45). Catalysed by thymidylate synthase: thyA (L3i22_093990). Alternatively: 5,10-Methylenetetrahydrofolate + dUMP + NADPH + H+ <=> Tetrahydrofolate + dTMP + NADP+ (R06613, EC 2.1.1.148). Catalysed by thymidylate synthase (FAD): thyX (L3i22_039790).
(5) dTMP <=> dTDP. ATP + dTMP <=> ADP + dTDP (R02094, EC 2.7.4.9). Catalysed by dTMP kinase: tmk (L3i22_002830), L3i22_011580, L3i22_061560.
(6) dTDP <=> dTTP. ATP + dTDP <=> ADP + dTTP (R02093, EC 2.7.4.6). Catalysed by nucleoside-diphosphate kinase: ndk.

UDP-MurNAc biosynthesis, Fru-6P => UDP-MurNAc (module M00995, complete in this genome)
(1) D-Fructose 6-phosphate <=> D-Glucosamine 6-phosphate. L-Glutamine + D-Fructose 6-phosphate <=> L-Glutamate + D-Glucosamine 6-phosphate (R00768, EC 2.6.1.16). Catalysed by glutamine---fructose-6-phosphate transaminase (isomerizing): glmS (L3i22_006870), L3i22_093260, L3i22_098890.
(2) D-Glucosamine 6-phosphate <=> alpha-D-Glucosamine 1-phosphate. alpha-D-Glucosamine 1-phosphate <=> D-Glucosamine 6-phosphate (R02060, EC 5.4.2.10). Catalysed by phosphoglucosamine mutase: glmM (L3i22_006840).
(3) alpha-D-Glucosamine 1-phosphate <=> N-Acetyl-alpha-D-glucosamine 1-phosphate. Acetyl-CoA + alpha-D-Glucosamine 1-phosphate <=> CoA + N-Acetyl-alpha-D-glucosamine 1-phosphate (R05332, EC 2.3.1.157). Catalysed by bifunctional UDP-N-acetylglucosamine pyrophosphorylase / glucosamine-1-phosphate N-acetyltransferase: glmU (L3i22_101230).
(4) N-Acetyl-alpha-D-glucosamine 1-phosphate <=> UDP-N-acetyl-alpha-D-glucosamine. UTP + N-Acetyl-alpha-D-glucosamine 1-phosphate <=> Diphosphate + UDP-N-acetyl-alpha-D-glucosamine (R00416, EC 2.7.7.23). Catalysed by bifunctional UDP-N-acetylglucosamine pyrophosphorylase / glucosamine-1-phosphate N-acetyltransferase: glmU.
(5) UDP-N-acetyl-alpha-D-glucosamine <=> UDP-N-acetyl-3-(1-carboxyvinyl)-D-glucosamine. Phosphoenolpyruvate + UDP-N-acetyl-alpha-D-glucosamine <=> UDP-N-acetyl-3-(1-carboxyvinyl)-D-glucosamine + Orthophosphate (R00660, EC 2.5.1.7). Catalysed by UDP-N-acetylglucosamine 1-carboxyvinyltransferase: murA (L3i22_015790), murA (L3i22_097630).
(6) UDP-N-acetyl-3-(1-carboxyvinyl)-D-glucosamine <=> UDP-N-acetylmuramate. UDP-N-acetylmuramate + NAD+ <=> UDP-N-acetyl-3-(1-carboxyvinyl)-D-glucosamine + NADH + H+ (R03191, EC 1.3.1.98). Catalysed by UDP-N-acetylmuramate dehydrogenase: murB (L3i22_102700). Alternatively: UDP-N-acetylmuramate + NADP+ <=> UDP-N-acetyl-3-(1-carboxyvinyl)-D-glucosamine + NADPH + H+ (R03192, EC 1.3.1.98). Catalysed by UDP-N-acetylmuramate dehydrogenase: murB.

Glyoxylate cycle (module M00012, complete in this genome)
(1) Acetyl-CoA + Oxaloacetate <=> Citrate. Reaction R00351 (L3i22_003420, L3i22_027850, gltA), as in step 1 of module M00009.
(2) Citrate <=> cis-Aconitate. Reaction R01325 (L3i22_018660), as in step 2 of module M00009.
(3) cis-Aconitate <=> Isocitrate. Reaction R01900 (L3i22_018660), as in step 2 of module M00009.
(4) Isocitrate <=> Glyoxylate. Isocitrate <=> Succinate + Glyoxylate (R00479, EC 4.1.3.1). Catalysed by isocitrate/methylisocitrate lyase: aceA (L3i22_074130).
(5) Acetyl-CoA + Glyoxylate <=> (S)-Malate. (S)-Malate + CoA <=> Acetyl-CoA + H2O + Glyoxylate (R00472, EC 2.3.3.9). Catalysed by malate synthase: aceB (L3i22_074140), aceB (L3i22_088910).
(6) (S)-Malate <=> Oxaloacetate. Reaction R00342 (mdh), as in step 10 of module M00009.

NAD biosynthesis, aspartate => quinolinate => NAD (module M00115, complete in this genome)
(1) L-Aspartate <=> Iminoaspartate. L-Aspartate + Oxygen <=> Iminoaspartate + Hydrogen peroxide (R00481, EC 1.4.3.16). Catalysed by L-aspartate oxidase: nadB (L3i22_103920).
(2) Iminoaspartate <=> Quinolinate. Quinolinate + 2 H2O + Orthophosphate <=> Iminoaspartate + Glycerone phosphate (R04292, EC 2.5.1.72). Catalysed by quinolinate synthase: nadA (L3i22_015800).
(3) Quinolinate <=> Nicotinate D-ribonucleotide. Nicotinate D-ribonucleotide + Diphosphate + CO2 <=> Quinolinate + 5-Phospho-alpha-D-ribose 1-diphosphate (R03348, EC 2.4.2.19). Catalysed by nicotinate-nucleotide pyrophosphorylase (carboxylating): L3i22_103910.
(4) Nicotinate D-ribonucleotide <=> Deamino-NAD+. ATP + Nicotinate D-ribonucleotide <=> Diphosphate + Deamino-NAD+ (R03005, EC 2.7.7.1, 2.7.7.18). Catalysed by nicotinate-nucleotide adenylyltransferase: nadD (L3i22_012920); HTH-type transcriptional regulator, transcriptional repressor of NAD biosynthesis genes: nadR (L3i22_003640).
(5) Deamino-NAD+ <=> NAD+. ATP + Deamino-NAD+ + Ammonia <=> AMP + Diphosphate + NAD+ (R00189, EC 6.3.1.5). Catalysed by NAD+ synthase: nadE (L3i22_050530). Alternatively: ATP + Deamino-NAD+ + L-Glutamine + H2O <=> AMP + Diphosphate + NAD+ + L-Glutamate (R00257, EC 6.3.5.1). Catalysed by NAD+ synthase (glutamine-hydrolysing): L3i22_014980.

Lycopene biosynthesis, geranylgeranyl-PP => lycopene (module M00097, complete in this genome)
(1) Geranylgeranyl diphosphate <=> Prephytoene diphosphate. 2 Geranylgeranyl diphosphate <=> Diphosphate + Prephytoene diphosphate (R02065, EC 2.5.1.32). Catalysed by 15-cis-phytoene synthase: crtB (L3i22_001470).
(2) Prephytoene diphosphate <=> 15-cis-Phytoene. Prephytoene diphosphate <=> Diphosphate + 15-cis-Phytoene (R04218, EC 2.5.1.32). Catalysed by 15-cis-phytoene synthase: crtB.
(3) 15-cis-Phytoene <=> 15,9'-dicis-Phytofluene. Reaction R09653.
(4) 15,9'-dicis-Phytofluene <=> 9,15,9'-tricis-zeta-Carotene. Reaction R09654.
(5) 9,15,9'-tricis-zeta-Carotene <=> 9,9'-dicis-zeta-Carotene. Reaction R09655.
(6) 9,9'-dicis-zeta-Carotene <=> 7,9,9'-tricis-Neurosporene. Reaction R09656.
(7) 7,9,9'-tricis-Neurosporene <=> 7,9,7',9'-tetracis-Lycopene. Reaction R09658.
(8) 7,9,7',9'-tetracis-Lycopene <=> Lycopene. Reaction R07512.
(9) From the product of step 2: 15-cis-Phytoene <=> all-trans-Phytofluene. 15-cis-Phytoene + Acceptor <=> all-trans-Phytofluene + Reduced acceptor (R09692, EC 1.3.99.28, 1.3.99.29, 1.3.99.31). Catalysed by phytoene desaturase: L3i22_001450.
(10) all-trans-Phytofluene <=> all-trans-zeta-Carotene. all-trans-Phytofluene + Acceptor <=> all-trans-zeta-Carotene + Reduced acceptor (R04787, EC 1.3.99.28, 1.3.99.29, 1.3.99.31). Catalysed by phytoene desaturase: L3i22_001450.
(11) all-trans-zeta-Carotene <=> all-trans-Neurosporene. all-trans-zeta-Carotene + Reduced acceptor + Oxygen <=> all-trans-Neurosporene + 2 H2O + Acceptor (R04798, EC 1.3.99.26, 1.3.99.28, 1.3.99.31). Catalysed by phytoene desaturase: L3i22_001450.
(12) all-trans-Neurosporene <=> Lycopene. all-trans-Neurosporene + Reduced acceptor + Oxygen <=> Lycopene + Acceptor + 2 H2O (R04800, EC 1.3.99.26, 1.3.99.31). Catalysed by phytoene desaturase: L3i22_001450.

Purine degradation, xanthine => urea (module M00546, complete in this genome)
(1) Xanthine <=> Urate. Xanthine + NAD+ + H2O <=> Urate + NADH + H+ (R02103, EC 1.17.1.4). Catalysed by xanthine dehydrogenase YagR molybdenum-binding subunit: L3i22_032230; xanthine dehydrogenase YagS FAD-binding subunit: L3i22_032240; xanthine dehydrogenase YagT iron-sulfur-binding subunit: L3i22_032250.
(2) Urate <=> 5-Hydroxyisourate. Urate + Oxygen + H2O <=> 5-Hydroxyisourate + Hydrogen peroxide (R02106, EC 1.7.3.3). Catalysed by urate oxidase: L3i22_088930.
(3) 5-Hydroxyisourate <=> 5-Hydroxy-2-oxo-4-ureido-2,5-dihydro-1H-imidazole-5-carboxylate. 5-Hydroxyisourate + H2O <=> 5-Hydroxy-2-oxo-4-ureido-2,5-dihydro-1H-imidazole-5-carboxylate (R06601, EC 3.5.2.17). Catalysed by 5-hydroxyisourate hydrolase: L3i22_083460, L3i22_088940.
(4) 5-Hydroxy-2-oxo-4-ureido-2,5-dihydro-1H-imidazole-5-carboxylate <=> (S)-Allantoin. 5-Hydroxy-2-oxo-4-ureido-2,5-dihydro-1H-imidazole-5-carboxylate <=> (S)-Allantoin + CO2 (R06604, EC 4.1.1.97). Catalysed by 2-oxo-4-hydroxy-4-carboxy-5-ureidoimidazoline decarboxylase: uao (L3i22_088950).
(5) (S)-Allantoin <=> Allantoate. (S)-Allantoin + H2O <=> Allantoate (R02425, EC 3.5.2.5). Catalysed by allantoinase: L3i22_079750, allB (L3i22_088860).
(6) Allantoate <=> Urea. Allantoate + H2O <=> (S)-Ureidoglycolate + Urea (R02422, EC 3.5.3.4). Catalysed by allantoicase: alc (L3i22_088850).

Adenine ribonucleotide degradation, AMP => Urate (module M00958, complete in this genome)
(1) AMP <=> IMP. Reaction R00181.
(2) IMP <=> Inosine. IMP + H2O <=> Inosine + Orthophosphate (R01126, EC 3.1.3.5). Catalysed by 5'-nucleotidase: L3i22_007400; 5'-nucleotidase: L3i22_018870; 5'/3'-nucleotidase: surE (L3i22_014460).
(3) From the substrate of step 1: AMP <=> Adenosine. AMP + H2O <=> Adenosine + Orthophosphate (R00183, EC 3.1.3.5). Catalysed by 5'-nucleotidase: L3i22_007400; 5'-nucleotidase: L3i22_018870; 5'/3'-nucleotidase: surE.
(4) Adenosine <=> Inosine. Adenosine + H2O <=> Inosine + Ammonia (R01560, EC 3.5.4.4). Catalysed by adenosine deaminase: add1 (L3i22_100990).
(5) Inosine <=> Hypoxanthine. Inosine + Orthophosphate <=> Hypoxanthine + alpha-D-Ribose 1-phosphate (R01863, EC 2.4.2.1). Catalysed by purine-nucleoside phosphorylase: deoD (L3i22_104720).
(6) Hypoxanthine <=> Xanthine. Hypoxanthine + NAD+ + H2O <=> Xanthine + NADH + H+ (R01768, EC 1.17.1.4). Catalysed by xanthine dehydrogenase YagR molybdenum-binding subunit: L3i22_032230; xanthine dehydrogenase YagS FAD-binding subunit: L3i22_032240; xanthine dehydrogenase YagT iron-sulfur-binding subunit: L3i22_032250.
(7) Xanthine <=> Urate. Reaction R02103 (L3i22_032230, L3i22_032240, L3i22_032250), as in step 1 of module M00546.

Menaquinone biosynthesis, futalosine pathway (module M00930, complete in this genome)
(1) Chorismate <=> 3-[(1-Carboxyvinyl)oxy]benzoate. Chorismate <=> 3-[(1-Carboxyvinyl)oxy]benzoate + H2O (R10666, EC 4.2.1.151). Catalysed by chorismate dehydratase: mqnA (L3i22_002200).
(2) 3-[(1-Carboxyvinyl)oxy]benzoate <=> 6-Amino-6-deoxyfutalosine. S-Adenosyl-L-methionine + 3-[(1-Carboxyvinyl)oxy]benzoate + H2O <=> 6-Amino-6-deoxyfutalosine + L-Methionine + HCO3- (R10667, EC 2.5.1.120). Catalysed by aminodeoxyfutalosine synthase: mqnE (L3i22_002060).
